One subsystem of Shewanella_baltica_S5_bc05_testmultiplegenomes (TheMEMOLab/SalmonMicrobialGenomeAtlas_SMGA), a genome-scale metabolic model of Shewanella baltica: 137 reactions and 110 genes.

1. 2-Demethylmenaquinone 8 uptake via ABC transporter
   2-Demethylmenaquinone 8 [extracellular space] + ATP [cytosol] + H2O [cytosol] => 2-Demethylmenaquinone 8 [cytosol] + ADP [cytosol] + H+ [cytosol] + phosphate [cytosol]

2. 2-Hydroxyphenylacetate transport in via proton symport reversible
   2-Hydroxyphenylacetate [extracellular space] + H+ [extracellular space] <=> 2-Hydroxyphenylacetate [cytosol] + H+ [cytosol]

3. Acetoacetate Transport via Proton Symport
   Acetoacetate [extracellular space] + H+ [extracellular space] <=> Acetoacetate [cytosol] + H+ [cytosol]
   Genes: Shewanella_baltica_S5_bc05__testmultiplegenomes.RAST.CDS.1295

4. Acetaldehyde Reversible Transport
   Acetaldehyde [extracellular space] <=> Acetaldehyde [cytosol]

5. N-Acetyl-D-glucosamine transport via PEP:Pyr PTS
   N-acetyl-D-glucosamine [extracellular space] + Phosphoenolpyruvate [cytosol] => N-acetyl-D-glucosamine 6-phosphate(2-) [cytosol] + Pyruvate [cytosol]
   Genes: Shewanella_baltica_S5_bc05__testmultiplegenomes.RAST.CDS.2436

6. Acetate Reversible Transport via Proton Symport
   Acetate [extracellular space] + H+ [extracellular space] <=> Acetate [cytosol] + H+ [cytosol]
   Genes: Shewanella_baltica_S5_bc05__testmultiplegenomes.RAST.CDS.3423

7. adenine transport in via proton symport, reversible
   Adenine [extracellular space] + H+ [extracellular space] <=> Adenine [cytosol] + H+ [cytosol]
   Genes: Shewanella_baltica_S5_bc05__testmultiplegenomes.RAST.CDS.2845

8. Adenosylcobalamin transport via ABC system
   Adenosylcobalamin [extracellular space] + ATP [cytosol] + H2O [cytosol] => Adenosylcobalamin [cytosol] + ADP [cytosol] + H+ [cytosol] + phosphate [cytosol]
   Genes: Shewanella_baltica_S5_bc05__testmultiplegenomes.RAST.CDS.3516

9. L-alanine transport in via proton symport
   L-alanine [extracellular space] + H+ [extracellular space] => L-alanine [cytosol] + H+ [cytosol]
   Genes: Shewanella_baltica_S5_bc05__testmultiplegenomes.RAST.CDS.3380

10. Alanine-Sodium symporter
   L-alanine [extracellular space] + Sodium [extracellular space] <=> L-alanine [cytosol] + Sodium [cytosol]
   Genes: Shewanella_baltica_S5_bc05__testmultiplegenomes.RAST.CDS.3380

11. S-adenosyl-L-methionine transport in via proton symport
   S-Adenosyl-L-methionine [extracellular space] + H+ [extracellular space] => S-Adenosyl-L-methionine [cytosol] + H+ [cytosol]

12. arbutin transport via PEP:Pyr PTS
   Arbutin [extracellular space] + Phosphoenolpyruvate [cytosol] => Arbutin 6-phosphate [cytosol] + Pyruvate [cytosol]
   Genes: Shewanella_baltica_S5_bc05__testmultiplegenomes.RAST.CDS.2436

13. L arginine transport in via proton symport
   L-arginine [extracellular space] + H+ [extracellular space] => L-arginine [cytosol] + H+ [cytosol]

14. Y+Lat2 Utilized Transport
   L-arginine [extracellular space] + Ornithine [cytosol] <=> L-arginine [cytosol] + Ornithine [extracellular space]
   Genes: Shewanella_baltica_S5_bc05__testmultiplegenomes.RAST.CDS.1285

15. putrescine/ornithine antiporter
   Ornithine [cytosol] + Putrescine [extracellular space] <=> Ornithine [extracellular space] + Putrescine [cytosol]
   Genes: Shewanella_baltica_S5_bc05__testmultiplegenomes.RAST.CDS.291

16. L-asparagine reversible transport via proton symport
   L-asparagine [extracellular space] + H+ [extracellular space] <=> L-asparagine [cytosol] + H+ [cytosol]

17. L-aspartate transport in via proton symport
   L-aspartate [extracellular space] + H+ [extracellular space] => L-aspartate [cytosol] + H+ [cytosol]
   Genes: Shewanella_baltica_S5_bc05__testmultiplegenomes.RAST.CDS.2591 or Shewanella_baltica_S5_bc05__testmultiplegenomes.RAST.CDS.151 or Shewanella_baltica_S5_bc05__testmultiplegenomes.RAST.CDS.2592

18. L-asparate transport via proton symport (3 H)
   L-aspartate [extracellular space] + 3 H+ [extracellular space] => L-aspartate [cytosol] + 3 H+ [cytosol]
   Genes: Shewanella_baltica_S5_bc05__testmultiplegenomes.RAST.CDS.4346 or Shewanella_baltica_S5_bc05__testmultiplegenomes.RAST.CDS.3926

19. Biotin Reversible Transport via Proton Symport
   Biotin [extracellular space] + H+ [extracellular space] <=> Biotin [cytosol] + H+ [cytosol]

20. Butyrate Transport via Proton Symport, Reversible
   Butyrate [extracellular space] + H+ [extracellular space] <=> Butyrate [cytosol] + H+ [cytosol]
   Genes: Shewanella_baltica_S5_bc05__testmultiplegenomes.RAST.CDS.1295

21. Calcium transport via proton antiport, irreversible
   calcium(2+) [extracellular space] + H+ [cytosol] => calcium(2+) [cytosol] + H+ [extracellular space]
   Genes: (Shewanella_baltica_S5_bc05__testmultiplegenomes.RAST.CDS.843 or Shewanella_baltica_S5_bc05__testmultiplegenomes.RAST.CDS.4286) or Shewanella_baltica_S5_bc05__testmultiplegenomes.RAST.CDS.3541

22. Cob(1)alamin transport via ABC system, EC 3.6.3.33
   ATP [cytosol] + Cob(I)alamin [extracellular space] + H2O [cytosol] => ADP [cytosol] + Cob(I)alamin [cytosol] + H+ [cytosol] + phosphate [cytosol]
   Genes: Shewanella_baltica_S5_bc05__testmultiplegenomes.RAST.CDS.3516

23. cadmium transport out via ABC system, EC 3.6.3.3, 3.6.3.46
   ATP [cytosol] + Cadmium [cytosol] + H2O [cytosol] => ADP [cytosol] + Cadmium [extracellular space] + H+ [cytosol] + phosphate [cytosol]
   Genes: Shewanella_baltica_S5_bc05__testmultiplegenomes.RAST.CDS.4029 or Shewanella_baltica_S5_bc05__testmultiplegenomes.RAST.CDS.3991 or Shewanella_baltica_S5_bc05__testmultiplegenomes.RAST.CDS.1527

24. cadmium transport out via antiport, reversible
   Cadmium [cytosol] + H+ [extracellular space] + potassium [extracellular space] <=> Cadmium [extracellular space] + H+ [cytosol] + potassium [cytosol]
   Genes: Shewanella_baltica_S5_bc05__testmultiplegenomes.RAST.CDS.3981

25. potassium transport via uniport reversible (facilitated diffusion)
   potassium [extracellular space] <=> potassium [cytosol]

26. potassium proton antiporter irreversible
   H+ [extracellular space] + potassium [cytosol] => H+ [cytosol] + potassium [extracellular space]
   Genes: Shewanella_baltica_S5_bc05__testmultiplegenomes.RAST.CDS.3908

27. potassium irreversible transport  via proton symport
   H+ [extracellular space] + potassium [extracellular space] => H+ [cytosol] + potassium [cytosol]
   Genes: Shewanella_baltica_S5_bc05__testmultiplegenomes.RAST.CDS.27 or (Shewanella_baltica_S5_bc05__testmultiplegenomes.RAST.CDS.22 or Shewanella_baltica_S5_bc05__testmultiplegenomes.RAST.CDS.26)

28. Zinc transport out via antiport
   H+ [extracellular space] + potassium [extracellular space] + Zinc [cytosol] <=> H+ [cytosol] + potassium [cytosol] + Zinc [extracellular space]
   Genes: Shewanella_baltica_S5_bc05__testmultiplegenomes.RAST.CDS.3981

29. zinc transport via ABC system, EC 3.6.3.5
   ATP [cytosol] + H2O [cytosol] + Zinc [extracellular space] => ADP [cytosol] + H+ [cytosol] + phosphate [cytosol] + Zinc [cytosol]
   Genes: Shewanella_baltica_S5_bc05__testmultiplegenomes.RAST.CDS.554 or Shewanella_baltica_S5_bc05__testmultiplegenomes.RAST.CDS.555

30. Methane diffusion
   Methane [cytosol] <=> Methane [extracellular space]

31. choline transport via proton symport, reversible
   Choline [extracellular space] + H+ [extracellular space] <=> Choline [cytosol] + H+ [cytosol]
   Genes: Shewanella_baltica_S5_bc05__testmultiplegenomes.RAST.CDS.1576

32. CO2 Transporter via Diffusion
   CO2 [extracellular space] <=> CO2 [cytosol]

33. cobalt transport in/out via permease (no H+)
   Co2+ [cytosol] <=> Co2+ [extracellular space]
   Genes: Shewanella_baltica_S5_bc05__testmultiplegenomes.RAST.CDS.2598 or Shewanella_baltica_S5_bc05__testmultiplegenomes.RAST.CDS.648

34. L-cysteine reversible transport via proton symport
   L-cysteine [extracellular space] + H+ [extracellular space] <=> L-cysteine [cytosol] + H+ [cytosol]

35. Cytidine Transport in via Proton Symport, Reversible
   Cytidine [extracellular space] + H+ [extracellular space] <=> Cytidine [cytosol] + H+ [cytosol]
   Genes: Shewanella_baltica_S5_bc05__testmultiplegenomes.RAST.CDS.2845

36. deoxyadenosine transport in via proton symport reversible
   2-deoxyadenosine [extracellular space] + H+ [extracellular space] <=> 2-deoxyadenosine [cytosol] + H+ [cytosol]
   Genes: Shewanella_baltica_S5_bc05__testmultiplegenomes.RAST.CDS.2845

37. D-Alanine Transport via Proton Symport
   D-alanine [extracellular space] + H+ [extracellular space] <=> D-alanine [cytosol] + H+ [cytosol]
   Genes: Shewanella_baltica_S5_bc05__testmultiplegenomes.RAST.CDS.3380

38. deoxycytidine transport in via proton symport reversible
   Deoxycytidine [extracellular space] + H+ [extracellular space] <=> Deoxycytidine [cytosol] + H+ [cytosol]
   Genes: Shewanella_baltica_S5_bc05__testmultiplegenomes.RAST.CDS.1087 or Shewanella_baltica_S5_bc05__testmultiplegenomes.RAST.CDS.3537

39. Fatty acid (dodecanoate) transport via facilitated irreversible diffusion
   laurate [extracellular space] <=> laurate [cytosol]

40. D-Lactate Transport via Proton Symport
   H+ [extracellular space] + D-lactate [extracellular space] <=> H+ [cytosol] + D-lactate [cytosol]

41. ethanol reversible transport via proton symport
   Ethanol [extracellular space] + H+ [extracellular space] <=> Ethanol [cytosol] + H+ [cytosol]

42. Transport of Iron (Fe2+)
   Fe2+ [extracellular space] => Fe2+ [cytosol]
   Genes: Shewanella_baltica_S5_bc05__testmultiplegenomes.RAST.CDS.1624

43. Folate Transport via Proton Symport
   Folate [extracellular space] + H+ [extracellular space] <=> Folate [cytosol] + H+ [cytosol]

44. formate transport in via proton symport
   Formate [extracellular space] + H+ [extracellular space] <=> Formate [cytosol] + H+ [cytosol]
   Genes: Shewanella_baltica_S5_bc05__testmultiplegenomes.RAST.CDS.2762

45. D-fructose transport via PEP:Pyr PTS
   D-Fructose [extracellular space] + Phosphoenolpyruvate [cytosol] => D-Fructose 1-phosphate [cytosol] + Pyruvate [cytosol]
   Genes: Shewanella_baltica_S5_bc05__testmultiplegenomes.RAST.CDS.2436

46. fumarate reversible transport via symport
   Fumarate [extracellular space] + H+ [extracellular space] <=> Fumarate [cytosol] + H+ [cytosol]
   Genes: Shewanella_baltica_S5_bc05__testmultiplegenomes.RAST.CDS.4346 or Shewanella_baltica_S5_bc05__testmultiplegenomes.RAST.CDS.2959 or Shewanella_baltica_S5_bc05__testmultiplegenomes.RAST.CDS.3926

47. Galactitol transport via PEP:Pyr PTS
   galactitol [extracellular space] + Phosphoenolpyruvate [cytosol] => Galactitol 1-phosphate [cytosol] + Pyruvate [cytosol]
   Genes: Shewanella_baltica_S5_bc05__testmultiplegenomes.RAST.CDS.2436

48. D-glucosamine transport via PEP:Pyr PTS
   D-Glucosamine [extracellular space] + Phosphoenolpyruvate [cytosol] => D-Glucosamine 6-phosphate [cytosol] + Pyruvate [cytosol]
   Genes: Shewanella_baltica_S5_bc05__testmultiplegenomes.RAST.CDS.2436

49. Glycoaldehydye reversible transport
   glycolaldehyde [extracellular space] <=> glycolaldehyde [cytosol]

50. D-glucose transport via PEP:Pyr PTS
   D-glucose [extracellular space] + Phosphoenolpyruvate [cytosol] => D-Glucose 6-phosphate [cytosol] + Pyruvate [cytosol]
   Genes: Shewanella_baltica_S5_bc05__testmultiplegenomes.RAST.CDS.2436 or Shewanella_baltica_S5_bc05__testmultiplegenomes.RAST.CDS.2437 or Shewanella_baltica_S5_bc05__testmultiplegenomes.RAST.CDS.1464 or Shewanella_baltica_S5_bc05__testmultiplegenomes.RAST.CDS.2692 or Shewanella_baltica_S5_bc05__testmultiplegenomes.RAST.CDS.2434 or Shewanella_baltica_S5_bc05__testmultiplegenomes.RAST.CDS.1464

51. L-glutamine transport via ABC system, EC 3.6.3.21
   ATP [cytosol] + L-glutamine [extracellular space] + H2O [cytosol] => ADP [cytosol] + L-glutamine [cytosol] + H+ [cytosol] + phosphate [cytosol]
   Genes: Shewanella_baltica_S5_bc05__testmultiplegenomes.RAST.CDS.3552 or Shewanella_baltica_S5_bc05__testmultiplegenomes.RAST.CDS.3550

52. L-glutamine reversible transport via proton symport
   L-glutamine [extracellular space] + H+ [extracellular space] <=> L-glutamine [cytosol] + H+ [cytosol]

53. L-glutamate transport via proton symport, reversible
   L-glutamate [extracellular space] + H+ [extracellular space] <=> L-glutamate [cytosol] + H+ [cytosol]
   Genes: Shewanella_baltica_S5_bc05__testmultiplegenomes.RAST.CDS.2592 or Shewanella_baltica_S5_bc05__testmultiplegenomes.RAST.CDS.151 or Shewanella_baltica_S5_bc05__testmultiplegenomes.RAST.CDS.2591

54. Glycine betaine transport via ABC system
   ATP [cytosol] + glycine betaine [extracellular space] + H2O [cytosol] => ADP [cytosol] + glycine betaine [cytosol] + H+ [cytosol] + phosphate [cytosol]
   Genes: Shewanella_baltica_S5_bc05__testmultiplegenomes.RAST.CDS.2085 or Shewanella_baltica_S5_bc05__testmultiplegenomes.RAST.CDS.2088 or (Shewanella_baltica_S5_bc05__testmultiplegenomes.RAST.CDS.2087 or Shewanella_baltica_S5_bc05__testmultiplegenomes.RAST.CDS.2086)

55. Glycine Reversible Transport via Proton Symport
   Glycine [extracellular space] + H+ [extracellular space] <=> Glycine [cytosol] + H+ [cytosol]

56. Guanosine Transport in via Proton Symport Reversible
   Guanosine [extracellular space] + H+ [extracellular space] <=> Guanosine [cytosol] + H+ [cytosol]
   Genes: Shewanella_baltica_S5_bc05__testmultiplegenomes.RAST.CDS.2845

57. H2O Transport via Diffusion
   H2O [extracellular space] <=> H2O [cytosol]
   Genes: Shewanella_baltica_S5_bc05__testmultiplegenomes.RAST.CDS.3272

58. hydrogen transport
   Hydrogen [cytosol] <=> Hydrogen [extracellular space]

59. Hexadecanoate transport via proton symport
   H+ [extracellular space] + Hexadecanoate (n-C16:0) [extracellular space] => H+ [cytosol] + Hexadecanoate (n-C16:0) [cytosol]
   Genes: Shewanella_baltica_S5_bc05__testmultiplegenomes.RAST.CDS.2866 or Shewanella_baltica_S5_bc05__testmultiplegenomes.RAST.CDS.4223

60. Fatty Acid Transport via Diffusion
   Hexadecanoate (n-C16:0) [extracellular space] <=> Hexadecanoate (n-C16:0) [cytosol]

61. Heme transport via ABC system, EC 3.6.3.41
   ATP [cytosol] + H2O [cytosol] + Protoheme [extracellular space] => ADP [cytosol] + H+ [cytosol] + Protoheme [cytosol] + phosphate [cytosol]
   Genes: Shewanella_baltica_S5_bc05__testmultiplegenomes.RAST.CDS.239 or Shewanella_baltica_S5_bc05__testmultiplegenomes.RAST.CDS.238 or Shewanella_baltica_S5_bc05__testmultiplegenomes.RAST.CDS.240 or Shewanella_baltica_S5_bc05__testmultiplegenomes.RAST.CDS.237

62. Mercury (Hg+2) ABC transporter
   ATP [cytosol] + H2O [cytosol] + Hg2+ [cytosol] => ADP [cytosol] + H+ [cytosol] + Hg2+ [extracellular space] + phosphate [cytosol]
   Genes: Shewanella_baltica_S5_bc05__testmultiplegenomes.RAST.CDS.4029 or Shewanella_baltica_S5_bc05__testmultiplegenomes.RAST.CDS.3991 or Shewanella_baltica_S5_bc05__testmultiplegenomes.RAST.CDS.1527

63. L-histidine reversible transport via proton symport
   H+ [extracellular space] + L-histidine [extracellular space] <=> H+ [cytosol] + L-histidine [cytosol]

64. Hypoxanthine transport irreversible
   Hypoxanthine [extracellular space] => Hypoxanthine [cytosol]
   Genes: Shewanella_baltica_S5_bc05__testmultiplegenomes.RAST.CDS.1107

65. L-isoleucine reversible transport via proton symport
   H+ [extracellular space] + L-isoleucine [extracellular space] <=> H+ [cytosol] + L-isoleucine [cytosol]

66. Inosine Transport in via Proton Symport, Reversible
   H+ [extracellular space] + Inosine [extracellular space] <=> H+ [cytosol] + Inosine [cytosol]
   Genes: Shewanella_baltica_S5_bc05__testmultiplegenomes.RAST.CDS.2845

67. Lanosterol transport
   lanosterol [extracellular space] <=> lanosterol [cytosol]

68. L-leucine reversible transport via proton symport
   H+ [extracellular space] + L-leucine [extracellular space] <=> H+ [cytosol] + L-leucine [cytosol]

69. L-lysine transport out via proton antiport reversible
   H+ [extracellular space] + L-lysine [cytosol] <=> H+ [cytosol] + L-lysine [extracellular space]
   Genes: Shewanella_baltica_S5_bc05__testmultiplegenomes.RAST.CDS.2459 or Shewanella_baltica_S5_bc05__testmultiplegenomes.RAST.CDS.3467 or Shewanella_baltica_S5_bc05__testmultiplegenomes.RAST.CDS.2084 or Shewanella_baltica_S5_bc05__testmultiplegenomes.RAST.CDS.2723 or Shewanella_baltica_S5_bc05__testmultiplegenomes.RAST.CDS.1560

70. L-Lactate Reversible Transport via Proton Symport
   H+ [extracellular space] + L-lactate [extracellular space] <=> H+ [cytosol] + L-lactate [cytosol]
   Genes: Shewanella_baltica_S5_bc05__testmultiplegenomes.RAST.CDS.3172

71. maltose transport via PEP:Pyr PTS
   Maltose [extracellular space] + Phosphoenolpyruvate [cytosol] => Maltose 6-phosphate [cytosol] + Pyruvate [cytosol]
   Genes: Shewanella_baltica_S5_bc05__testmultiplegenomes.RAST.CDS.2436

72. L-malate reversible transport via proton symport
   H+ [extracellular space] + L-malate [extracellular space] <=> H+ [cytosol] + L-malate [cytosol]
   Genes: Shewanella_baltica_S5_bc05__testmultiplegenomes.RAST.CDS.4346 or Shewanella_baltica_S5_bc05__testmultiplegenomes.RAST.CDS.3926

73. D-mannose transport via PEP:Pyr PTS
   D-Mannose [extracellular space] + Phosphoenolpyruvate [cytosol] => D-Mannose 6-phosphate [cytosol] + Pyruvate [cytosol]
   Genes: Shewanella_baltica_S5_bc05__testmultiplegenomes.RAST.CDS.2436

74. Methanol Diffusion
   methanol [extracellular space] <=> methanol [cytosol]

75. L-methionine reversible transport via proton symport
   H+ [extracellular space] + L-methionine [extracellular space] <=> H+ [cytosol] + L-methionine [cytosol]

76. Menaquinone Secretion/ Uptake (Menaquinone 8)
   Menaquinone 8 [cytosol] <=> Menaquinone 8 [extracellular space]

77. mannitol transport via PEP:Pyr PTS
   D-Mannitol [extracellular space] + Phosphoenolpyruvate [cytosol] => D-Mannitol 1-phosphate [cytosol] + Pyruvate [cytosol]
   Genes: Shewanella_baltica_S5_bc05__testmultiplegenomes.RAST.CDS.2436

78. manganese transport in via proton symport
   H+ [extracellular space] + Mn2+ [extracellular space] => H+ [cytosol] + Mn2+ [cytosol]

79. Nitrous oxide transport, diffusion
   Nitrous oxide [extracellular space] <=> Nitrous oxide [cytosol]

80. NADH:flavorubredoxin oxidoreductase, reversible
   H+ + NADH + 2 Nitric oxide <=> H2O + Nitrous oxide + NAD+  (cytosol)
   Genes: Shewanella_baltica_S5_bc05__testmultiplegenomes.RAST.CDS.920

81. Uptake of Nicotinic Acid
   Nicotinate [extracellular space] => Nicotinate [cytosol]

82. Sodium Proton Antiporter (H:Na Is 1:1)
   H+ [extracellular space] + Sodium [cytosol] <=> H+ [cytosol] + Sodium [extracellular space]
   Genes: Shewanella_baltica_S5_bc05__testmultiplegenomes.RAST.CDS.4649 or Shewanella_baltica_S5_bc05__testmultiplegenomes.RAST.CDS.2654 or Shewanella_baltica_S5_bc05__testmultiplegenomes.RAST.CDS.2804 or Shewanella_baltica_S5_bc05__testmultiplegenomes.RAST.CDS.2406 or (Shewanella_baltica_S5_bc05__testmultiplegenomes.RAST.CDS.1256 or Shewanella_baltica_S5_bc05__testmultiplegenomes.RAST.CDS.312 or Shewanella_baltica_S5_bc05__testmultiplegenomes.RAST.CDS.2156) or (Shewanella_baltica_S5_bc05__testmultiplegenomes.RAST.CDS.2156 or Shewanella_baltica_S5_bc05__testmultiplegenomes.RAST.CDS.312 or Shewanella_baltica_S5_bc05__testmultiplegenomes.RAST.CDS.1256) or Shewanella_baltica_S5_bc05__testmultiplegenomes.RAST.CDS.4691 or Shewanella_baltica_S5_bc05__testmultiplegenomes.RAST.CDS.1226 or Shewanella_baltica_S5_bc05__testmultiplegenomes.RAST.CDS.238 or Shewanella_baltica_S5_bc05__testmultiplegenomes.RAST.CDS.240 or Shewanella_baltica_S5_bc05__testmultiplegenomes.RAST.CDS.237 or Shewanella_baltica_S5_bc05__testmultiplegenomes.RAST.CDS.239 or Shewanella_baltica_S5_bc05__testmultiplegenomes.RAST.CDS.4215 or Shewanella_baltica_S5_bc05__testmultiplegenomes.RAST.CDS.2071

83. Transport of Ammonium ion
   Ammonium [extracellular space] <=> Ammonium [cytosol]

84. Transport of Nitric Oxide (Diffusion)
   Nitric oxide [extracellular space] <=> Nitric oxide [cytosol]

85. O2 transport in via diffusion
   O2 [extracellular space] => O2 [cytosol]

86. Octadecanoate transport via proton symport
   H+ [extracellular space] + octadecanoate (n-C18:0) [extracellular space] => H+ [cytosol] + octadecanoate (n-C18:0) [cytosol]
   Genes: Shewanella_baltica_S5_bc05__testmultiplegenomes.RAST.CDS.4223 or Shewanella_baltica_S5_bc05__testmultiplegenomes.RAST.CDS.2866

87. Fatty Acid Transport via Diffusion
   octadecanoate (n-C18:0) [extracellular space] <=> octadecanoate (n-C18:0) [cytosol]

88. Oxalate secretion by diffusion
   oxalate(2-) [cytosol] => oxalate(2-) [extracellular space]

89. Lead (Pb+2) ABC transporter
   ATP [cytosol] + H2O [cytosol] + Lead [cytosol] => ADP [cytosol] + H+ [cytosol] + Lead [extracellular space] + phosphate [cytosol]
   Genes: Shewanella_baltica_S5_bc05__testmultiplegenomes.RAST.CDS.3991 or Shewanella_baltica_S5_bc05__testmultiplegenomes.RAST.CDS.1527 or Shewanella_baltica_S5_bc05__testmultiplegenomes.RAST.CDS.4029

90. L-phenylalanine reversible transport via proton symport
   H+ [extracellular space] + L-phenylalanine [extracellular space] <=> H+ [cytosol] + L-phenylalanine [cytosol]

91. phosphate transport via ABC system, EC 3.6.3.27
   ATP [cytosol] + H2O [cytosol] + phosphate [extracellular space] => ADP [cytosol] + H+ [cytosol] + 2 phosphate [cytosol]
   Genes: Shewanella_baltica_S5_bc05__testmultiplegenomes.RAST.CDS.3148 or Shewanella_baltica_S5_bc05__testmultiplegenomes.RAST.CDS.1566 or Shewanella_baltica_S5_bc05__testmultiplegenomes.RAST.CDS.1568 or (Shewanella_baltica_S5_bc05__testmultiplegenomes.RAST.CDS.79 or Shewanella_baltica_S5_bc05__testmultiplegenomes.RAST.CDS.1863 or Shewanella_baltica_S5_bc05__testmultiplegenomes.RAST.CDS.3500) or Shewanella_baltica_S5_bc05__testmultiplegenomes.RAST.CDS.1567

92. Transport of Orthophosphate
   H+ [extracellular space] + phosphate [extracellular space] <=> H+ [cytosol] + phosphate [cytosol]
   Genes: Shewanella_baltica_S5_bc05__testmultiplegenomes.RAST.CDS.900 or Shewanella_baltica_S5_bc05__testmultiplegenomes.RAST.CDS.3627

93. Pantothenate reversible transport via proton symport
   H+ [extracellular space] + (R)-Pantothenate [extracellular space] <=> H+ [cytosol] + (R)-Pantothenate [cytosol]

94. Diphosphate export via proton symport
   H+ [cytosol] + Diphosphate [cytosol] => H+ [extracellular space] + Diphosphate [extracellular space]
   Genes: Shewanella_baltica_S5_bc05__testmultiplegenomes.RAST.CDS.900 or Shewanella_baltica_S5_bc05__testmultiplegenomes.RAST.CDS.3627

95. phosphonate transport via ABC system
   ATP [cytosol] + H2O [cytosol] + Phosphonate [extracellular space] <=> ADP [cytosol] + H+ [cytosol] + phosphate [cytosol] + Phosphonate [cytosol]
   Genes: Shewanella_baltica_S5_bc05__testmultiplegenomes.RAST.CDS.3996 or Shewanella_baltica_S5_bc05__testmultiplegenomes.RAST.CDS.3997 or Shewanella_baltica_S5_bc05__testmultiplegenomes.RAST.CDS.3998

96. L-proline transport via ABC system
   ATP [cytosol] + H2O [cytosol] + L-proline [extracellular space] => ADP [cytosol] + H+ [cytosol] + phosphate [cytosol] + L-proline [cytosol]
   Genes: Shewanella_baltica_S5_bc05__testmultiplegenomes.RAST.CDS.2088 or (Shewanella_baltica_S5_bc05__testmultiplegenomes.RAST.CDS.2087 or Shewanella_baltica_S5_bc05__testmultiplegenomes.RAST.CDS.2086) or Shewanella_baltica_S5_bc05__testmultiplegenomes.RAST.CDS.2085

97. L-Proline Reversible Transport via Proton Symport
   H+ [extracellular space] + L-proline [extracellular space] <=> H+ [cytosol] + L-proline [cytosol]

98. Na+/Proline-L Symporter
   Sodium [extracellular space] + L-proline [extracellular space] => Sodium [cytosol] + L-proline [cytosol]
   Genes: Shewanella_baltica_S5_bc05__testmultiplegenomes.RAST.CDS.4612 or Shewanella_baltica_S5_bc05__testmultiplegenomes.RAST.CDS.2865

99. Putrescine-ABC transport, EC 3.6.3.31
   ATP [cytosol] + H2O [cytosol] + Putrescine [extracellular space] => ADP [cytosol] + H+ [cytosol] + phosphate [cytosol] + Putrescine [cytosol]
   Genes: (Shewanella_baltica_S5_bc05__testmultiplegenomes.RAST.CDS.3322 and Shewanella_baltica_S5_bc05__testmultiplegenomes.RAST.CDS.3320 and Shewanella_baltica_S5_bc05__testmultiplegenomes.RAST.CDS.3321) or Shewanella_baltica_S5_bc05__testmultiplegenomes.RAST.CDS.3323

100. putrescine transport in via proton symport
   H+ [extracellular space] + Putrescine [extracellular space] => H+ [cytosol] + Putrescine [cytosol]
   Genes: Shewanella_baltica_S5_bc05__testmultiplegenomes.RAST.CDS.291

101. Transport of Pyridoxal
   Pyridoxal [extracellular space] <=> Pyridoxal [cytosol]

102. Ubiquinone-8 uptake via ABC transporter
   ATP [cytosol] + H2O [cytosol] + Ubiquinone-8 [extracellular space] => ADP [cytosol] + H+ [cytosol] + phosphate [cytosol] + Ubiquinone-8 [cytosol]

103. riboflavin transport in via proton symport reversible
   H+ [extracellular space] + Riboflavin [extracellular space] <=> H+ [cytosol] + Riboflavin [cytosol]

104. D-ribose transport via ABC system, EC 3.6.3.17
   ATP [cytosol] + H2O [cytosol] + D-ribose [extracellular space] => ADP [cytosol] + H+ [cytosol] + phosphate [cytosol] + D-ribose [cytosol]
   Genes: (Shewanella_baltica_S5_bc05__testmultiplegenomes.RAST.CDS.351 or Shewanella_baltica_S5_bc05__testmultiplegenomes.RAST.CDS.352) or Shewanella_baltica_S5_bc05__testmultiplegenomes.RAST.CDS.353 or Shewanella_baltica_S5_bc05__testmultiplegenomes.RAST.CDS.349 or Shewanella_baltica_S5_bc05__testmultiplegenomes.RAST.CDS.350

105. salicin transport via PEP:Pyr PTS
   Phosphoenolpyruvate [cytosol] + Salicin [extracellular space] => Pyruvate [cytosol] + Salicin 6-phosphate [cytosol]
   Genes: Shewanella_baltica_S5_bc05__testmultiplegenomes.RAST.CDS.2436

106. D sorbitol transport via PEPPyr PTS
   Phosphoenolpyruvate [cytosol] + D-glucitol [extracellular space] => Pyruvate [cytosol] + D-Sorbitol 6-phosphate [cytosol]
   Genes: Shewanella_baltica_S5_bc05__testmultiplegenomes.RAST.CDS.2436

107. L-serine reversible transport via proton symport
   H+ [extracellular space] + L-serine [extracellular space] <=> H+ [cytosol] + L-serine [cytosol]
   Genes: Shewanella_baltica_S5_bc05__testmultiplegenomes.RAST.CDS.829

108. Siroheme transport via ABC system
   ATP [cytosol] + H2O [cytosol] + Siroheme [extracellular space] => ADP [cytosol] + H+ [cytosol] + phosphate [cytosol] + Siroheme [cytosol]

109. sulfate transport in via proton symport
   H+ [extracellular space] + sulfate [extracellular space] <=> H+ [cytosol] + sulfate [cytosol]
   Genes: Shewanella_baltica_S5_bc05__testmultiplegenomes.RAST.CDS.1729

110. Succintate transport via proton symport (3 H)
   3 H+ [extracellular space] + Succinate [extracellular space] => 3 H+ [cytosol] + Succinate [cytosol]
   Genes: Shewanella_baltica_S5_bc05__testmultiplegenomes.RAST.CDS.4346 or Shewanella_baltica_S5_bc05__testmultiplegenomes.RAST.CDS.3926

111. succinate transport via proton symport
   H+ [extracellular space] + Succinate [extracellular space] <=> H+ [cytosol] + Succinate [cytosol]

112. sucrose transport via PEP:Pyr PTS
   Phosphoenolpyruvate [cytosol] + Sucrose [extracellular space] => Pyruvate [cytosol] + Sucrose 6-phosphate [cytosol]
   Genes: Shewanella_baltica_S5_bc05__testmultiplegenomes.RAST.CDS.2436

113. sulfate transport via ABC system, EC 3.6.3.25
   ATP [cytosol] + H2O [cytosol] + sulfate [extracellular space] => ADP [cytosol] + H+ [cytosol] + phosphate [cytosol] + sulfate [cytosol]
   Genes: (Shewanella_baltica_S5_bc05__testmultiplegenomes.RAST.CDS.3433 and Shewanella_baltica_S5_bc05__testmultiplegenomes.RAST.CDS.3432 and Shewanella_baltica_S5_bc05__testmultiplegenomes.RAST.CDS.3434 and Shewanella_baltica_S5_bc05__testmultiplegenomes.RAST.CDS.3435) or Shewanella_baltica_S5_bc05__testmultiplegenomes.RAST.CDS.2751

114. Thymidine Transport in via Proton Symport Reversible
   H+ [extracellular space] + Thymidine [extracellular space] <=> H+ [cytosol] + Thymidine [cytosol]
   Genes: Shewanella_baltica_S5_bc05__testmultiplegenomes.RAST.CDS.2845

115. Thiamine Transport in via Proton Antiport
   H+ [cytosol] + Thiamin [extracellular space] <=> H+ [extracellular space] + Thiamin [cytosol]

116. L-threonine reversible transport via proton symport
   H+ [extracellular space] + L-threonine [extracellular space] <=> H+ [cytosol] + L-threonine [cytosol]

117. trehalose transport via PEP:Pyr PTS, EC 2.7.1.69
   Phosphoenolpyruvate [cytosol] + Trehalose [extracellular space] => Pyruvate [cytosol] + alpha,alpha-Trehalose 6-phosphate [cytosol]
   Genes: Shewanella_baltica_S5_bc05__testmultiplegenomes.RAST.CDS.2436

118. L-tryptophan reversible transport via proton symport
   H+ [extracellular space] + L-tryptophan [extracellular space] <=> H+ [cytosol] + L-tryptophan [cytosol]
   Genes: Shewanella_baltica_S5_bc05__testmultiplegenomes.RAST.CDS.4505

119. thiosulfate transport via ABC system, EC 3.6.3.25
   ATP [cytosol] + H2O [cytosol] + thiosulfate(2-) [extracellular space] => ADP [cytosol] + H+ [cytosol] + phosphate [cytosol] + thiosulfate(2-) [cytosol]
   Genes: Shewanella_baltica_S5_bc05__testmultiplegenomes.RAST.CDS.3435 or Shewanella_baltica_S5_bc05__testmultiplegenomes.RAST.CDS.3432

120. Tetradecanoate transport via proton symport
   H+ [extracellular space] + tetradecanoate (n-C14:0) [extracellular space] => H+ [cytosol] + tetradecanoate (n-C14:0) [cytosol]
   Genes: Shewanella_baltica_S5_bc05__testmultiplegenomes.RAST.CDS.2866 or Shewanella_baltica_S5_bc05__testmultiplegenomes.RAST.CDS.4223

121. Tetradecanoate (Transport)
   tetradecanoate (n-C14:0) [extracellular space] <=> tetradecanoate (n-C14:0) [cytosol]

122. L-tyrosine reversible transport via proton symport
   H+ [extracellular space] + L-tyrosine [extracellular space] <=> H+ [cytosol] + L-tyrosine [cytosol]
   Genes: Shewanella_baltica_S5_bc05__testmultiplegenomes.RAST.CDS.2513 or Shewanella_baltica_S5_bc05__testmultiplegenomes.RAST.CDS.925

123. uracil transport in via proton symport
   H+ [extracellular space] + uracil [extracellular space] => H+ [cytosol] + uracil [cytosol]
   Genes: Shewanella_baltica_S5_bc05__testmultiplegenomes.RAST.CDS.1884 or Shewanella_baltica_S5_bc05__testmultiplegenomes.RAST.CDS.1884

124. Uridine Transport in via Proton Symport Reversible
   H+ [extracellular space] + Uridine [extracellular space] <=> H+ [cytosol] + Uridine [cytosol]
   Genes: Shewanella_baltica_S5_bc05__testmultiplegenomes.RAST.CDS.2845

125. L-valine reversible transport via proton symport
   H+ [extracellular space] + L-valine [extracellular space] <=> H+ [cytosol] + L-valine [cytosol]

126. Major Facilitator (Mfs) Tcdb:2.A.18.6.3
   L-glutamate [extracellular space] + Sodium [extracellular space] => L-glutamate [cytosol] + Sodium [cytosol]
   Genes: Shewanella_baltica_S5_bc05__testmultiplegenomes.RAST.CDS.630 or Shewanella_baltica_S5_bc05__testmultiplegenomes.RAST.CDS.3401 or Shewanella_baltica_S5_bc05__testmultiplegenomes.RAST.CDS.2776 or Shewanella_baltica_S5_bc05__testmultiplegenomes.RAST.CDS.832

127. Chloride Transport via Bicarbonate Antiport (2:1)
   2 Chloride [extracellular space] + Bicarbonate [cytosol] => 2 Chloride [cytosol] + Bicarbonate [extracellular space]

128. Bicarbonate ABC transporter
   ATP [cytosol] + H2O [cytosol] + Bicarbonate [extracellular space] => ADP [cytosol] + H+ [cytosol] + Bicarbonate [cytosol] + phosphate [cytosol]

129. Copper transport via ABC system, EC 3.6.3.4
   ATP [cytosol] + Cu2+ [extracellular space] + H2O [cytosol] => ADP [cytosol] + Cu2+ [cytosol] + H+ [cytosol] + phosphate [cytosol]
   Genes: Shewanella_baltica_S5_bc05__testmultiplegenomes.RAST.CDS.1527 or Shewanella_baltica_S5_bc05__testmultiplegenomes.RAST.CDS.3991 or Shewanella_baltica_S5_bc05__testmultiplegenomes.RAST.CDS.2188 or Shewanella_baltica_S5_bc05__testmultiplegenomes.RAST.CDS.4029

130. Copper export via ATPase, EC 3.6.3, 3.6.3.4
   ATP [cytosol] + Cu2+ [cytosol] + H2O [cytosol] => ADP [cytosol] + Cu2+ [extracellular space] + H+ [cytosol] + phosphate [cytosol]
   Genes: Shewanella_baltica_S5_bc05__testmultiplegenomes.RAST.CDS.2188 or Shewanella_baltica_S5_bc05__testmultiplegenomes.RAST.CDS.4029 or Shewanella_baltica_S5_bc05__testmultiplegenomes.RAST.CDS.3991 or Shewanella_baltica_S5_bc05__testmultiplegenomes.RAST.CDS.1527

131. Transport of Ferrous Iron into Blood
   Fe3+ [cytosol] => Fe3+ [extracellular space]

132. iron (III) transport via ABC system, EC 3.6.3.30
   ATP [cytosol] + Fe3+ [extracellular space] + H2O [cytosol] => ADP [cytosol] + Fe3+ [cytosol] + H+ [cytosol] + phosphate [cytosol]

133. iron (III) dicitrate transport via ABC system
   ATP [cytosol] + 2 Citrate [extracellular space] + Fe3+ [extracellular space] + H2O [cytosol] => ADP [cytosol] + 2 Citrate [cytosol] + Fe3+ [cytosol] + H+ [cytosol] + phosphate [cytosol]
   Genes: Shewanella_baltica_S5_bc05__testmultiplegenomes.RAST.CDS.3524

134. magnesium transport via ABC system, EC 3.6.3.2
   ATP [cytosol] + H2O [cytosol] + magnesium [extracellular space] => ADP [cytosol] + H+ [cytosol] + magnesium [cytosol] + phosphate [cytosol]

135. magnesium transport in/out via permease (no H+)
   magnesium [cytosol] <=> magnesium [extracellular space]
   Genes: Shewanella_baltica_S5_bc05__testmultiplegenomes.RAST.CDS.2598 or Shewanella_baltica_S5_bc05__testmultiplegenomes.RAST.CDS.648

136. spermidine transport via ABC system, EC 3.6.3.31
   ATP [cytosol] + H2O [cytosol] + Spermidine [extracellular space] => ADP [cytosol] + H+ [cytosol] + phosphate [cytosol] + Spermidine [cytosol]
   Genes: Shewanella_baltica_S5_bc05__testmultiplegenomes.RAST.CDS.3320 and Shewanella_baltica_S5_bc05__testmultiplegenomes.RAST.CDS.3321 and Shewanella_baltica_S5_bc05__testmultiplegenomes.RAST.CDS.3322

137. spermidine transport out via proton antiport
   H+ [extracellular space] + Spermidine [cytosol] => H+ [cytosol] + Spermidine [extracellular space]

Genes: Shewanella_baltica_S5_bc05__testmultiplegenomes.RAST.CDS.1295, Shewanella_baltica_S5_bc05__testmultiplegenomes.RAST.CDS.2436, Shewanella_baltica_S5_bc05__testmultiplegenomes.RAST.CDS.3423, Shewanella_baltica_S5_bc05__testmultiplegenomes.RAST.CDS.2845, Shewanella_baltica_S5_bc05__testmultiplegenomes.RAST.CDS.3516, Shewanella_baltica_S5_bc05__testmultiplegenomes.RAST.CDS.3380, Shewanella_baltica_S5_bc05__testmultiplegenomes.RAST.CDS.2591, Shewanella_baltica_S5_bc05__testmultiplegenomes.RAST.CDS.151, Shewanella_baltica_S5_bc05__testmultiplegenomes.RAST.CDS.2592, Shewanella_baltica_S5_bc05__testmultiplegenomes.RAST.CDS.4346, Shewanella_baltica_S5_bc05__testmultiplegenomes.RAST.CDS.3926, Shewanella_baltica_S5_bc05__testmultiplegenomes.RAST.CDS.843, Shewanella_baltica_S5_bc05__testmultiplegenomes.RAST.CDS.4286, Shewanella_baltica_S5_bc05__testmultiplegenomes.RAST.CDS.3541, Shewanella_baltica_S5_bc05__testmultiplegenomes.RAST.CDS.4029, Shewanella_baltica_S5_bc05__testmultiplegenomes.RAST.CDS.3991, Shewanella_baltica_S5_bc05__testmultiplegenomes.RAST.CDS.1527, Shewanella_baltica_S5_bc05__testmultiplegenomes.RAST.CDS.3981, Shewanella_baltica_S5_bc05__testmultiplegenomes.RAST.CDS.1576, Shewanella_baltica_S5_bc05__testmultiplegenomes.RAST.CDS.2598, Shewanella_baltica_S5_bc05__testmultiplegenomes.RAST.CDS.648, Shewanella_baltica_S5_bc05__testmultiplegenomes.RAST.CDS.2188, Shewanella_baltica_S5_bc05__testmultiplegenomes.RAST.CDS.1087, Shewanella_baltica_S5_bc05__testmultiplegenomes.RAST.CDS.3537, Shewanella_baltica_S5_bc05__testmultiplegenomes.RAST.CDS.1624, Shewanella_baltica_S5_bc05__testmultiplegenomes.RAST.CDS.3524, Shewanella_baltica_S5_bc05__testmultiplegenomes.RAST.CDS.2762, Shewanella_baltica_S5_bc05__testmultiplegenomes.RAST.CDS.2959, Shewanella_baltica_S5_bc05__testmultiplegenomes.RAST.CDS.2437, Shewanella_baltica_S5_bc05__testmultiplegenomes.RAST.CDS.1464, Shewanella_baltica_S5_bc05__testmultiplegenomes.RAST.CDS.2692, Shewanella_baltica_S5_bc05__testmultiplegenomes.RAST.CDS.2434, Shewanella_baltica_S5_bc05__testmultiplegenomes.RAST.CDS.3552, Shewanella_baltica_S5_bc05__testmultiplegenomes.RAST.CDS.3550, Shewanella_baltica_S5_bc05__testmultiplegenomes.RAST.CDS.2085, Shewanella_baltica_S5_bc05__testmultiplegenomes.RAST.CDS.2088, Shewanella_baltica_S5_bc05__testmultiplegenomes.RAST.CDS.2087, Shewanella_baltica_S5_bc05__testmultiplegenomes.RAST.CDS.2086, Shewanella_baltica_S5_bc05__testmultiplegenomes.RAST.CDS.3272, Shewanella_baltica_S5_bc05__testmultiplegenomes.RAST.CDS.2866, Shewanella_baltica_S5_bc05__testmultiplegenomes.RAST.CDS.4223, Shewanella_baltica_S5_bc05__testmultiplegenomes.RAST.CDS.239, Shewanella_baltica_S5_bc05__testmultiplegenomes.RAST.CDS.238, Shewanella_baltica_S5_bc05__testmultiplegenomes.RAST.CDS.240, Shewanella_baltica_S5_bc05__testmultiplegenomes.RAST.CDS.237, Shewanella_baltica_S5_bc05__testmultiplegenomes.RAST.CDS.1107, Shewanella_baltica_S5_bc05__testmultiplegenomes.RAST.CDS.27, Shewanella_baltica_S5_bc05__testmultiplegenomes.RAST.CDS.22, Shewanella_baltica_S5_bc05__testmultiplegenomes.RAST.CDS.26, Shewanella_baltica_S5_bc05__testmultiplegenomes.RAST.CDS.3908, Shewanella_baltica_S5_bc05__testmultiplegenomes.RAST.CDS.2459, Shewanella_baltica_S5_bc05__testmultiplegenomes.RAST.CDS.3467, Shewanella_baltica_S5_bc05__testmultiplegenomes.RAST.CDS.2084, Shewanella_baltica_S5_bc05__testmultiplegenomes.RAST.CDS.2723, Shewanella_baltica_S5_bc05__testmultiplegenomes.RAST.CDS.1560, Shewanella_baltica_S5_bc05__testmultiplegenomes.RAST.CDS.3172, Shewanella_baltica_S5_bc05__testmultiplegenomes.RAST.CDS.4649, Shewanella_baltica_S5_bc05__testmultiplegenomes.RAST.CDS.2654, Shewanella_baltica_S5_bc05__testmultiplegenomes.RAST.CDS.2804, Shewanella_baltica_S5_bc05__testmultiplegenomes.RAST.CDS.2406, Shewanella_baltica_S5_bc05__testmultiplegenomes.RAST.CDS.1256, Shewanella_baltica_S5_bc05__testmultiplegenomes.RAST.CDS.312, Shewanella_baltica_S5_bc05__testmultiplegenomes.RAST.CDS.2156, Shewanella_baltica_S5_bc05__testmultiplegenomes.RAST.CDS.4691, Shewanella_baltica_S5_bc05__testmultiplegenomes.RAST.CDS.1226, Shewanella_baltica_S5_bc05__testmultiplegenomes.RAST.CDS.4215, Shewanella_baltica_S5_bc05__testmultiplegenomes.RAST.CDS.2071, Shewanella_baltica_S5_bc05__testmultiplegenomes.RAST.CDS.920, Shewanella_baltica_S5_bc05__testmultiplegenomes.RAST.CDS.3148, Shewanella_baltica_S5_bc05__testmultiplegenomes.RAST.CDS.1566, Shewanella_baltica_S5_bc05__testmultiplegenomes.RAST.CDS.1568, Shewanella_baltica_S5_bc05__testmultiplegenomes.RAST.CDS.79, Shewanella_baltica_S5_bc05__testmultiplegenomes.RAST.CDS.1863, Shewanella_baltica_S5_bc05__testmultiplegenomes.RAST.CDS.3500, Shewanella_baltica_S5_bc05__testmultiplegenomes.RAST.CDS.1567, Shewanella_baltica_S5_bc05__testmultiplegenomes.RAST.CDS.900, Shewanella_baltica_S5_bc05__testmultiplegenomes.RAST.CDS.3627, Shewanella_baltica_S5_bc05__testmultiplegenomes.RAST.CDS.3996, Shewanella_baltica_S5_bc05__testmultiplegenomes.RAST.CDS.3997, Shewanella_baltica_S5_bc05__testmultiplegenomes.RAST.CDS.3998, Shewanella_baltica_S5_bc05__testmultiplegenomes.RAST.CDS.4612, Shewanella_baltica_S5_bc05__testmultiplegenomes.RAST.CDS.2865, Shewanella_baltica_S5_bc05__testmultiplegenomes.RAST.CDS.291, Shewanella_baltica_S5_bc05__testmultiplegenomes.RAST.CDS.3322, Shewanella_baltica_S5_bc05__testmultiplegenomes.RAST.CDS.3320, Shewanella_baltica_S5_bc05__testmultiplegenomes.RAST.CDS.3321, Shewanella_baltica_S5_bc05__testmultiplegenomes.RAST.CDS.3323, Shewanella_baltica_S5_bc05__testmultiplegenomes.RAST.CDS.351, Shewanella_baltica_S5_bc05__testmultiplegenomes.RAST.CDS.352, Shewanella_baltica_S5_bc05__testmultiplegenomes.RAST.CDS.353, Shewanella_baltica_S5_bc05__testmultiplegenomes.RAST.CDS.349, Shewanella_baltica_S5_bc05__testmultiplegenomes.RAST.CDS.350, Shewanella_baltica_S5_bc05__testmultiplegenomes.RAST.CDS.829, Shewanella_baltica_S5_bc05__testmultiplegenomes.RAST.CDS.1729, Shewanella_baltica_S5_bc05__testmultiplegenomes.RAST.CDS.3433, Shewanella_baltica_S5_bc05__testmultiplegenomes.RAST.CDS.3432, Shewanella_baltica_S5_bc05__testmultiplegenomes.RAST.CDS.3434, Shewanella_baltica_S5_bc05__testmultiplegenomes.RAST.CDS.3435, Shewanella_baltica_S5_bc05__testmultiplegenomes.RAST.CDS.2751, Shewanella_baltica_S5_bc05__testmultiplegenomes.RAST.CDS.4505, Shewanella_baltica_S5_bc05__testmultiplegenomes.RAST.CDS.2513, Shewanella_baltica_S5_bc05__testmultiplegenomes.RAST.CDS.925, Shewanella_baltica_S5_bc05__testmultiplegenomes.RAST.CDS.1884, Shewanella_baltica_S5_bc05__testmultiplegenomes.RAST.CDS.554, Shewanella_baltica_S5_bc05__testmultiplegenomes.RAST.CDS.555, Shewanella_baltica_S5_bc05__testmultiplegenomes.RAST.CDS.630, Shewanella_baltica_S5_bc05__testmultiplegenomes.RAST.CDS.3401, Shewanella_baltica_S5_bc05__testmultiplegenomes.RAST.CDS.2776, Shewanella_baltica_S5_bc05__testmultiplegenomes.RAST.CDS.832, Shewanella_baltica_S5_bc05__testmultiplegenomes.RAST.CDS.1285

Subsystem: Transport, extracellular